filtered-Reactions.tbl (DriesClose/Validation-PaRMMoSaHN): methyl ketone biosynthesis (engineered)
Organism: an organism or community that the file does not name
5 reactions and 1 gene.

1. acyl-CoA oxidase (octadecanoyl-CoA), peroxisomal (rxn09475_c0), EC 1.3.3.6
   H+ + O2 + strcoa => H2O2 + (2E)-Octadecenoyl-CoA  (cytosol)
   Genes: KMAKEL_15255

2. acyl-CoA oxidase (hexadecanoyl-CoA), peroxisomal (rxn09476_c0), EC 1.3.3.6
   O2 + Palmitoyl-CoA => H2O2 + (2E)-Hexadecenoyl-CoA  (cytosol)
   Genes: KMAKEL_15255

3. acyl-CoA oxidase (rxn09477_c0), EC 1.3.3.6
   O2 + Myristoyl-CoA => H2O2 + (2E)-Tetradecenoyl-CoA  (cytosol)
   Genes: KMAKEL_15255

4. acyl-CoA oxidase (dodecanoyl-CoA), peroxisomal (rxn09478_c0), EC 1.3.3.6
   O2 + Lauroyl-CoA => H2O2 + (2E)-Dodecenoyl-CoA  (cytosol)
   Genes: KMAKEL_15255

5. acyl-CoA oxidase (decanoyl-CoA), peroxisomal (rxn09479_c0), EC 1.3.3.6
   O2 + Decanoyl-CoA => H2O2 + (2E)-Decenoyl-CoA  (cytosol)
   Genes: KMAKEL_15255